One subsystem of Path2Models BMID000000142095, a genome-scale metabolic model of Lactobacillus helveticus R0052: 3 reactions and 2 genes.
The model assigns no subsystems; reactions are grouped by the KEGG pathway of their KEGG reaction, so a group may be only a fragment of its pathway. Arrows are two-way because the pipeline did not curate directions.

- 2 H(+) + succinate(2-) + NADPH <=> 4-oxobutanoate + H2O + NADP(+) in the intracellular. Succinate-semialdehyde:NADP+ oxidoreductase (EC 1.2.1.16, 1.2.1.79), encoded by R0052_09525.
- 2 H(+) + NADH(2-) + succinate(2-) <=> 4-oxobutanoate + H2O + NAD(+) in the intracellular. Succinate-semialdehyde:NAD+ oxidoreductase (EC 1.2.1.16, 1.2.1.24), encoded by R0052_09525.
- 3,4-dihydroxyphenylethyleneglycol + NAD(+) <=> H(+) + NADH(2-) + 3,4-dihydroxymandelaldehyde in the intracellular. 3,4-dihydroxyphenylethyleneglycol:NAD+ oxidoreductase (EC 1.1.1.1), encoded by R0052_09445.

Genes: R0052_09525, R0052_09445

Subsystem: Tyrosine metabolism